Path2Models BMID000000142819: Taurine and hypotaurine metabolism
Organism: Ornithobacterium rhinotracheale (strain ATCC 51463 / DSM 15997 / CCUG 23171 / LMG 9086)
4 reactions and 6 genes.
The model assigns no subsystems; reactions are grouped by the KEGG pathway of their KEGG reaction, so a group may be only a fragment of its pathway. Arrows are two-way because the pipeline did not curate directions.

reaction | equation | compartment | EC | gene rule | PMID
L-Alanine:NAD+ oxidoreductase (deaminating) | H2O + L-alanine zwitterion + NAD(+) ⇌ H(+) + NADH(2-) + NH4(+) + pyruvate | intracellular | 1.4.1.1 | ORNRH_RS04030 [Ornrh_0835] | -
L-glutamate:NAD+ oxidoreductase (deaminating) | H2O + NAD(+) + L-glutamate ⇌ H(+) + NADH(2-) + NH4(+) + 2-oxoglutarate | intracellular | 1.4.1.2, 1.4.1.3, 1.4.1.4 | ORNRH_RS10725 [Ornrh_2223] or ORNRH_RS03860 [Ornrh_0800] or ORNRH_RS06720 [Ornrh_1392] | -
acetyl-CoA:phosphate acetyltransferase | CoA + acetyl phosphate(2-) ⇌ acetyl-CoA(4-) + phosphate | intracellular | 2.3.1.8 | pta [Ornrh_2294] | -
ATP:acetate phosphotransferase | acetyl phosphate(2-) + ADP ⇌ acetate + ATP | intracellular | 2.7.2.1, 2.7.2.15 | ORNRH_RS11055 [Ornrh_2293] | -

Genes: ORNRH_RS04030, ORNRH_RS10725, ORNRH_RS03860, ORNRH_RS06720, pta, ORNRH_RS11055